Organism: Bos taurus
Category: Metabolite Pathway / Metabolic
Propagated by homology from SMP0016530

Description
A triglyceride (TG, triacylglycerol, TAG, or triacylglyceride) is an ester derived from glycerol and three fatty acids. Triglycerides are the main constituents of body fat in humans and other animals, as well as vegetable fat. They are also present in the blood to enable the bidirectional transference of adipose fat and blood glucose from the liver, and are a major component of human skin oils (Wikipedia). De novo biosynthesis of triglycerides is also known as the phosphatidic acid pathway, and it is mainly associated with the liver and adipose tissue. All membrane-localized enzymes are coloured dark green in the image. First, dihydroxyacetone phosphate (or glycerone phosphate) from glycolysis is used by the cytosolic enzyme glycerol-3-phosphate dehydrogenase [NAD(+)] to synthesize sn-glycerol 3-phosphate. Second, the mitochondrial outer membrane enzyme glycerol-3-phosphate acyltransferase esterifies an acyl-group to the sn-1 position of sn-glycerol 3-phosphate to form 1-acyl-sn-glycerol 3-phosphate (lysophosphatidic acid or LPA). The next three steps are localized to the endoplasmic reticulum membrane. The enzyme 1-acyl-sn-glycerol-3-phosphate acyltransferase converts LPA into phosphatidic acid (1,2-diacyl-sn-glycerol 3-phosphate) by esterifying an acyl-group to the sn-2 position of the glycerol backbone. Next, magnesium-dependent phosphatidate phosphatase catalyzes the conversion of phosphatidic acid into diacylglycerol. Last, the enzyme diacylglycerol O-acyltransferase synthesizes triacylglycerol from diacylglycerol and a fatty acyl-CoA.

Proteins
Glycerol-3-phosphate dehydrogenase [NAD(+)], cytoplasmic (GPD1, Q5EA88); Dihydroxyacetone phosphate acyltransferase (GNPAT, A4IF87); Lipin 1 (LPIN1, E1BPE8); Diacylglycerol O-acyltransferase 1 (DGAT1, Q8MK44); 1-acyl-sn-glycerol-3-phosphate acyltransferase alpha (AGPAT1, Q95JH2)

Metabolites
Coenzyme A; DG(14:0/20:3(5Z,8Z,11Z)/0:0); Dihydroxyacetone phosphate; Glycerol 3-phosphate; Hydrogen Ion; LPA(14:0/0:0); Meadoyl-CoA; NAD; NADH; PA(14:0/20:3(5Z,8Z,11Z)); Phosphate; TG(14:0/20:3(5Z,8Z,11Z)/20:3(5Z,8Z,11Z)); Tetradecanoyl-CoA; Water

Reactions
1. NADH + Dihydroxyacetone phosphate + Hydrogen Ion => NAD + Glycerol 3-phosphate; enzyme: Glycerol-3-phosphate dehydrogenase [NAD(+)], cytoplasmic (GPD1)
2. Tetradecanoyl-CoA + Glycerol 3-phosphate => Coenzyme A + LPA(14:0/0:0); enzyme: Dihydroxyacetone phosphate acyltransferase (GNPAT)
3. Transport: LPA(14:0/0:0) [Mitochondrial Outer Membrane] => LPA(14:0/0:0) [Endoplasmic Reticulum Membrane]
4. LPA(14:0/0:0) + Meadoyl-CoA => Coenzyme A + PA(14:0/20:3(5Z,8Z,11Z)); enzyme: 1-acyl-sn-glycerol-3-phosphate acyltransferase alpha (AGPAT1)
5. Water + PA(14:0/20:3(5Z,8Z,11Z)) => DG(14:0/20:3(5Z,8Z,11Z)/0:0) + Phosphate; enzyme: Lipin 1 (LPIN1)
6. Meadoyl-CoA + DG(14:0/20:3(5Z,8Z,11Z)/0:0) => Coenzyme A + TG(14:0/20:3(5Z,8Z,11Z)/20:3(5Z,8Z,11Z)); enzyme: Diacylglycerol O-acyltransferase 1 (DGAT1)

Linked pathways
Glycolysis via Dihydroxyacetone phosphate

References
PMID 8944226, PMID 16305752, PMID 11860120, PMID 19393038, PMID 11827942, PMID 12077321

Pathway: De Novo Triacylglycerol Biosynthesis TG(14:0/20:3(5Z,8Z,11Z)/20:3(5Z,8Z,11Z)) (SMP0072982, PW073998)